Pathway: Biosynthesis of cofactors - Phenylobacterium montanum (part 2 of 2)
KEGG pathway caul01240
Organism: Phenylobacterium montanum (Prokaryotes > Bacteria > Alphaproteobacteria > Phenylobacterium)
The steps and any description are KEGG's general ones. This genome's genes are matched to them by orthology.

[De novo pyrimidine biosynthesis, glutamine (+ PRPP) => UMP (module M00051, partly present)]
2) Carbamoyl phosphate => N-Carbamoyl-L-aspartate. Carbamoyl phosphate + L-Aspartate <=> Orthophosphate + N-Carbamoyl-L-aspartate (R01397, EC 2.1.3.2). Catalysed by aspartate carbamoyltransferase catalytic subunit: KCG34_02895.
3) N-Carbamoyl-L-aspartate => (S)-Dihydroorotate. (S)-Dihydroorotate + H2O <=> N-Carbamoyl-L-aspartate (R01993, EC 3.5.2.3). Catalysed by dihydroorotase: pyrC (KCG34_02890), KCG34_19170.
4) (S)-Dihydroorotate => Orotate. (S)-Dihydroorotate + Quinone <=> Orotate + Hydroquinone (R01868, EC 1.3.5.2). Catalysed by dihydroorotate dehydrogenase: KCG34_15530.
5) Orotate + 5-Phospho-alpha-D-ribose 1-diphosphate => Orotidine 5'-phosphate. Orotidine 5'-phosphate + Diphosphate <=> Orotate + 5-Phospho-alpha-D-ribose 1-diphosphate (R01870, EC 2.4.2.10). Catalysed by orotate phosphoribosyltransferase: pyrE (KCG34_03815).
6) Orotidine 5'-phosphate => UMP. Orotidine 5'-phosphate <=> UMP + CO2 (R00965, EC 4.1.1.23). Catalysed by orotidine-5'-phosphate decarboxylase: pyrF (KCG34_16470).

[Siroheme biosynthesis, glutamyl-tRNA => siroheme (module M00846, partly present)]
1) L-Glutamyl-tRNA(Glu) => (S)-4-Amino-5-oxopentanoate. Reaction R04109. No gene is listed for this step.
2) (S)-4-Amino-5-oxopentanoate => 5-Aminolevulinate. Reaction R02272 (KCG34_10465, KCG34_13795, KCG34_16560), as in step 3 of module M00121.
3) 5-Aminolevulinate => Porphobilinogen. Reaction R00036 (hemB), as in step 4 of module M00121.
4) Porphobilinogen => Hydroxymethylbilane. Reaction R00084 (hemC), as in step 5 of module M00121.
5) Hydroxymethylbilane => Uroporphyrinogen III. Reaction R03165 (KCG34_18230), as in step 6 of module M00121.
6) Uroporphyrinogen III => Precorrin 2. 2 S-Adenosyl-L-methionine + Uroporphyrinogen III <=> 2 S-Adenosyl-L-homocysteine + Precorrin 2 (R03194, EC 2.1.1.107). Catalysed by uroporphyrin-III C-methyltransferase: cobA (KCG34_02305), cobA (KCG34_05550).
7) Precorrin 2 => Sirohydrochlorin. Precorrin 2 + NAD+ <=> Sirohydrochlorin + NADH + H+ (R03947, EC 1.3.1.76). Catalysed by precorrin-2 dehydrogenase: KCG34_14230.
8) Sirohydrochlorin => Siroheme. Reaction R02864. No gene is listed for this step.

[NAD biosynthesis, tryptophan => quinolinate => NAD (module M00912, partly present)]
1) L-Tryptophan => L-Formylkynurenine. L-Tryptophan + Oxygen <=> L-Formylkynurenine (R00678, EC 1.13.11.11). Catalysed by tryptophan 2,3-dioxygenase: KCG34_00320.
2) L-Formylkynurenine => L-Kynurenine. L-Formylkynurenine + H2O <=> Formate + L-Kynurenine (R01959, EC 3.5.1.9). Catalysed by arylformamidase: kynB (KCG34_02535).
3) L-Kynurenine => 3-Hydroxy-L-kynurenine. Reaction R01960. No gene is listed for this step.
4) 3-Hydroxy-L-kynurenine => 3-Hydroxyanthranilate. 3-Hydroxy-L-kynurenine + H2O <=> 3-Hydroxyanthranilate + L-Alanine (R02668, EC 3.7.1.3). Catalysed by kynureninase: kynU (KCG34_18315).
5) 3-Hydroxyanthranilate => 2-Amino-3-carboxymuconate semialdehyde. Reaction R02665. No gene is listed for this step.
6) 2-Amino-3-carboxymuconate semialdehyde => Quinolinate. Quinolinate + H2O <=> 2-Amino-3-carboxymuconate semialdehyde (R04293). Non-enzymatic.
7) Quinolinate => Nicotinate D-ribonucleotide. Reaction R03348 (nadC), as in step 3 of module M00115.
8) Nicotinate D-ribonucleotide => Deamino-NAD+. Reaction R03005 (KCG34_15830), as in step 4 of module M00115.
9) Deamino-NAD+ => NAD+. Reaction R00257 (KCG34_24990), as in step 5 of module M00115.

[Thiamine biosynthesis, prokaryotes, AIR (+ DXP/glycine) => TMP/TPP (module M00895, partly present)]
1) Sulfur-carrier protein => Adenylyl-[sulfur-carrier protein]. Reaction R07459. No gene is listed for this step.
2) Adenylyl-[sulfur-carrier protein] => Thiocarboxy-[sulfur-carrier protein]. Reaction R07461. No gene is listed for this step.
3) New starting compound: Glycine => Iminoglycine. Glycine + Oxygen <=> Iminoglycine + Hydrogen peroxide (R07463, EC 1.4.3.19). Catalysed by glycine oxidase: KCG34_04480.
4) 1-Deoxy-D-xylulose 5-phosphate + Iminoglycine + Thiocarboxy-[sulfur-carrier protein] => 2-[(2R,5Z)-2-Carboxy-4-methylthiazol-5(2H)-ylidene]ethyl phosphate. 1-Deoxy-D-xylulose 5-phosphate + Iminoglycine + Thiocarboxy-[sulfur-carrier protein] <=> 2-[(2R,5Z)-2-Carboxy-4-methylthiazol-5(2H)-ylidene]ethyl phosphate + Sulfur-carrier protein + 2 H2O (R10247, EC 2.8.1.10). Catalysed by thiazole synthase: KCG34_24420.
5) 2-[(2R,5Z)-2-Carboxy-4-methylthiazol-5(2H)-ylidene]ethyl phosphate => 2-(2-Carboxy-4-methylthiazol-5-yl)ethyl phosphate. Reaction R09977. No gene is listed for this step.
6) New starting compound: Aminoimidazole ribotide => 4-Amino-2-methyl-5-(phosphooxymethyl)pyrimidine. Reaction R03472 (thiC), as in step 3 of module M00896.
7) 4-Amino-2-methyl-5-(phosphooxymethyl)pyrimidine => 4-Amino-5-hydroxymethyl-2-methylpyrimidine diphosphate. Reaction R04509 (thiD), as in step 4 of module M00896.
8) 4-Amino-5-hydroxymethyl-2-methylpyrimidine diphosphate + 2-(2-Carboxy-4-methylthiazol-5-yl)ethyl phosphate => Thiamin monophosphate. Reaction R10712 (thiE, KCG34_18535), as in step 5 of module M00896.
9) Thiamin monophosphate => Thiamin diphosphate. Reaction R00617 (thiL), as in step 6 of module M00896.

[Pyridoxal phosphate biosynthesis, erythrose-4P => pyridoxal-P (module M00124, partly present)]
1) D-Erythrose 4-phosphate <=> 4-Phospho-D-erythronate. Reaction R01825. No gene is listed for this step.
2) 4-Phospho-D-erythronate <=> 2-Oxo-3-hydroxy-4-phosphobutanoate. Reaction R04210. No gene is listed for this step.
3) 2-Oxo-3-hydroxy-4-phosphobutanoate <=> O-Phospho-4-hydroxy-L-threonine. O-Phospho-4-hydroxy-L-threonine + 2-Oxoglutarate <=> 2-Oxo-3-hydroxy-4-phosphobutanoate + L-Glutamate (R05085, EC 2.6.1.52). Catalysed by phosphoserine aminotransferase: KCG34_14075.
4) O-Phospho-4-hydroxy-L-threonine => 2-Amino-3-oxo-4-phosphonooxybutyrate. O-Phospho-4-hydroxy-L-threonine + NAD+ <=> 2-Amino-3-oxo-4-phosphonooxybutyrate + NADH + H+ (R05681, EC 1.1.1.262). Catalysed by 4-hydroxythreonine-4-phosphate dehydrogenase: pdxA (KCG34_03675).
5) 2-Amino-3-oxo-4-phosphonooxybutyrate => 3-Amino-2-oxopropyl phosphate. 2-Amino-3-oxo-4-phosphonooxybutyrate <=> 3-Amino-2-oxopropyl phosphate + CO2 (R07406, EC 1.1.1.262). Catalysed by 4-hydroxythreonine-4-phosphate dehydrogenase: pdxA.
6) 3-Amino-2-oxopropyl phosphate => Pyridoxine phosphate. 3-Amino-2-oxopropyl phosphate + 1-Deoxy-D-xylulose 5-phosphate <=> Pyridoxine phosphate + Orthophosphate + 2 H2O (R05838, EC 2.6.99.2). Catalysed by pyridoxine 5-phosphate synthase: KCG34_03810.
7) Pyridoxine phosphate => Pyridoxal phosphate. Pyridoxine phosphate + Oxygen <=> Hydrogen peroxide + Pyridoxal phosphate (R00278, EC 1.4.3.5). Catalysed by pyridoxamine 5'-phosphate oxidase: pdxH (KCG34_18910).

[F420 biosynthesis, archaea (module M00378, partly present)]
1) 5-Amino-6-(1-D-ribitylamino)uracil => 5-Amino-5-(4-hydroxybenzyl)-6-(D-ribitylimino)-5,6-dihydrouracil. Reaction R12161. No gene is listed for this step.
2) 5-Amino-5-(4-hydroxybenzyl)-6-(D-ribitylimino)-5,6-dihydrouracil => 7,8-Didemethyl-8-hydroxy-5-deazariboflavin. Reaction R12162. No gene is listed for this step.
3) New starting compound: (2S)-2-Phospholactate => (2S)-Lactyl-2-diphospho-5'-guanosine. (2S)-2-Phospholactate + GTP <=> (2S)-Lactyl-2-diphospho-5'-guanosine + Diphosphate (R09397, EC 2.7.7.68). Catalysed by 2-phospho-L-lactate/phosphoenolpyruvate guanylyltransferase: cofC (KCG34_11240).
4) (2S)-Lactyl-2-diphospho-5'-guanosine + 7,8-Didemethyl-8-hydroxy-5-deazariboflavin => Coenzyme F420-0. 7,8-Didemethyl-8-hydroxy-5-deazariboflavin + (2S)-Lactyl-2-diphospho-5'-guanosine <=> Coenzyme F420-0 + GMP (R09398, EC 2.7.8.28). Catalysed by LPPG:FO 2-phospho-L-lactate transferase: KCG34_11235.
5) Coenzyme F420-0 => Coenzyme F420-1. Coenzyme F420-0 + GTP + L-Glutamate <=> Coenzyme F420-1 + GDP + Orthophosphate (R09399, EC 6.3.2.31). Catalysed by coenzyme F420-0:L-glutamate ligase / coenzyme F420-1:gamma-L-glutamate ligase: cofE (KCG34_11230).
6) Coenzyme F420-1 => Coenzyme F420. Coenzyme F420-1 + GTP + L-Glutamate <=> Coenzyme F420 + GDP + Orthophosphate (R09400, EC 6.3.2.34). Catalysed by coenzyme F420-0:L-glutamate ligase / coenzyme F420-1:gamma-L-glutamate ligase: cofE.

[C1-unit interconversion, prokaryotes (module M00140, partly present)]
1) Tetrahydrofolate => 5,10-Methylenetetrahydrofolate. 5,10-Methylenetetrahydrofolate + Glycine + H2O <=> Tetrahydrofolate + L-Serine (R00945, EC 2.1.2.1). Catalysed by glycine hydroxymethyltransferase: KCG34_03595, KCG34_03990.
2) 5,10-Methylenetetrahydrofolate <=> 5,10-Methenyltetrahydrofolate. 5,10-Methylenetetrahydrofolate + NADP+ <=> 5,10-Methenyltetrahydrofolate + NADPH (R01220, EC 1.5.1.5). Catalysed by methylenetetrahydrofolate dehydrogenase (NADP+) / methenyltetrahydrofolate cyclohydrolase: folD (KCG34_02375).
3) 5,10-Methenyltetrahydrofolate <=> 10-Formyltetrahydrofolate. 5,10-Methenyltetrahydrofolate + H2O <=> 10-Formyltetrahydrofolate + H+ (R01655, EC 3.5.4.9). Catalysed by methylenetetrahydrofolate dehydrogenase (NADP+) / methenyltetrahydrofolate cyclohydrolase: folD.
4) 10-Formyltetrahydrofolate => Tetrahydrofolate. Reaction R00943. No gene is listed for this step.

[Pantothenate biosynthesis, valine/L-aspartate => pantothenate (module M00119, partly present)]
1) L-Valine <=> 3-Methyl-2-oxobutanoic acid. L-Valine + 2-Oxoglutarate <=> 3-Methyl-2-oxobutanoic acid + L-Glutamate (R01214, EC 2.6.1.42). Catalysed by branched-chain amino acid aminotransferase: KCG34_00200, KCG34_24950.
2) 3-Methyl-2-oxobutanoic acid => 2-Dehydropantoate. 5,10-Methylenetetrahydrofolate + 3-Methyl-2-oxobutanoic acid + H2O <=> Tetrahydrofolate + 2-Dehydropantoate (R01226, EC 2.1.2.11). Catalysed by 3-methyl-2-oxobutanoate hydroxymethyltransferase: panB (KCG34_21760).
3) 2-Dehydropantoate => (R)-Pantoate. Reaction R02472. No gene is listed for this step.
4) New starting compound: L-Aspartate => beta-Alanine. Reaction R00489. No gene is listed for this step.
5) (R)-Pantoate + beta-Alanine => Pantothenate. ATP + (R)-Pantoate + beta-Alanine <=> AMP + Diphosphate + Pantothenate (R02473, EC 6.3.2.1). Catalysed by pantoate--beta-alanine ligase: KCG34_21755.

[Further reactions]
  Hydrogenobyrinate a,c diamide => Cob(II)yrinate a,c diamide. Hydrogenobyrinate a,c diamide + Cobalt ion + ATP + H2O <=> Cob(II)yrinate a,c diamide + Orthophosphate + ADP + H+ (R05227, EC 6.6.1.2). Catalysed by cobaltochelatase CobS: cobS (KCG34_19240); cobaltochelatase CobT: cobT (KCG34_21350).
  D-Ribulose 5-phosphate => L-3,4-Dihydroxybutan-2-one 4-phosphate. D-Ribulose 5-phosphate <=> L-3,4-Dihydroxybutan-2-one 4-phosphate + Formate (R07281, EC 4.1.99.12). Catalysed by 3,4-dihydroxy 2-butanone 4-phosphate synthase / GTP cyclohydrolase II: ribB.
  5-Amino-6-(1-D-ribitylamino)uracil + L-3,4-Dihydroxybutan-2-one 4-phosphate => 6,7-Dimethyl-8-(D-ribityl)lumazine. 5-Amino-6-(1-D-ribitylamino)uracil + L-3,4-Dihydroxybutan-2-one 4-phosphate <=> 6,7-Dimethyl-8-(D-ribityl)lumazine + 2 H2O + Orthophosphate (R04457, EC 2.5.1.78). Catalysed by 6,7-dimethyl-8-ribityllumazine synthase: KCG34_03585.
  Riboflavin => FMN. ATP + Riboflavin <=> ADP + FMN (R00549, EC 2.7.1.26). Catalysed by riboflavin kinase / FMN adenylyltransferase: KCG34_10600, KCG34_21965.
  FMN => FAD. ATP + FMN <=> Diphosphate + FAD (R00161, EC 2.7.7.2). Catalysed by riboflavin kinase / FMN adenylyltransferase: KCG34_10600, KCG34_21965.
  Demethylmenaquinol => Menaquinol. Demethylmenaquinol + S-Adenosyl-L-methionine <=> Menaquinol + S-Adenosyl-L-homocysteine (R09736, EC 2.1.1.163). Catalysed by demethylmenaquinone methyltransferase / 2-methoxy-6-polyprenyl-1,4-benzoquinol methylase: ubiE.
  Cob(II)yrinate a,c diamide => Adenosyl cobyrinate a,c diamide. 2 ATP + 2 Cob(II)yrinate a,c diamide + [Reduced NADPH---hemoprotein reductase] <=> 2 Triphosphate + 2 Adenosyl cobyrinate a,c diamide + [Oxidized NADPH---hemoprotein reductase] (R12184, EC 2.5.1.17). Catalysed by cob(I)alamin adenosyltransferase: KCG34_14530.
  Adenosyl cobyrinate a,c diamide => Adenosyl cobyrinate hexaamide. Adenosyl cobyrinate a,c diamide + 4 L-Glutamine + 4 ATP + 4 H2O <=> Adenosyl cobyrinate hexaamide + 4 L-Glutamate + 4 Orthophosphate + 4 ADP (R05225, EC 6.3.5.10). Catalysed by adenosylcobyric acid synthase: KCG34_11605.
  Dimethylbenzimidazole => N1-(5-Phospho-alpha-D-ribosyl)-5,6-dimethylbenzimidazole. Nicotinate D-ribonucleotide + Dimethylbenzimidazole <=> Nicotinate + N1-(5-Phospho-alpha-D-ribosyl)-5,6-dimethylbenzimidazole + H+ (R04148, EC 2.4.2.21). Catalysed by nicotinate-nucleotide--dimethylbenzimidazole phosphoribosyltransferase: KCG34_08800.
  Coproporphyrin III => Fe-coproporphyrin III. Fe-coproporphyrin III + 2 H+ <=> Coproporphyrin III + Fe2+ (R11329, EC 4.99.1.9). Catalysed by protoporphyrin/coproporphyrin ferrochelatase: hemH.
  Glycine => 5-Aminolevulinate. Succinyl-CoA + Glycine <=> 5-Aminolevulinate + CoA + CO2 (R00830, EC 2.3.1.37). Catalysed by 5-aminolevulinate synthase: hemA (KCG34_03605).
  D-Glucose 1-phosphate => UDP-glucose. UTP + D-Glucose 1-phosphate <=> Diphosphate + UDP-glucose (R00289, EC 2.7.7.9). Catalysed by UTP--glucose-1-phosphate uridylyltransferase: KCG34_16990.
  UDP-glucose => UDP-glucuronate. UDP-glucose + H2O + 2 NAD+ <=> UDP-glucuronate + 2 NADH + 2 H+ (R00286, EC 1.1.1.22). Catalysed by UDPglucose 6-dehydrogenase: KCG34_13060.
  L-Gulonate => L-Gulono-1,4-lactone. L-Gulono-1,4-lactone + H2O <=> L-Gulonate (R02933, EC 3.1.1.17). Catalysed by gluconolactonase: KCG34_09140, KCG34_10385, KCG34_10415.
  3-Aminopropanal => beta-Alanine. 3-Aminopropanal + NAD+ + H2O <=> beta-Alanine + NADH + H+ (R00904, EC 1.2.1.3). Catalysed by aldehyde dehydrogenase (NAD+): KCG34_10695, KCG34_11275, KCG34_19845.
  8-Amino-7-(carboxyamino)nonanoate => Dethiobiotin. 8-Amino-7-(carboxyamino)nonanoate + ATP <=> Dethiobiotin + ADP + Orthophosphate (R12934, EC 6.3.3.3). Catalysed by dethiobiotin synthetase: bioD.
  Chorismate => 4-Amino-4-deoxychorismate. Chorismate + L-Glutamine <=> 4-Amino-4-deoxychorismate + L-Glutamate (R01716, EC 2.6.1.85). Catalysed by para-aminobenzoate synthetase component I: KCG34_02410.
  4-Amino-4-deoxychorismate => 4-Aminobenzoate. 4-Amino-4-deoxychorismate <=> 4-Aminobenzoate + Pyruvate (R05553, EC 4.1.3.38). Catalysed by 4-amino-4-deoxychorismate lyase: KCG34_16945.
  Phylloquinone => Phylloquinol. Phylloquinone + NADH + H+ <=> Phylloquinol + NAD+ (R03816, EC 1.6.5.2). Catalysed by NAD(P)H dehydrogenase (quinone): KCG34_21140; NAD(P)H dehydrogenase (quinone): wrbA (KCG34_04575), KCG34_21535.
  Heme => Heme O. Heme + H2O + trans,trans-Farnesyl diphosphate <=> Heme O + Diphosphate (R07411, EC 2.5.1.141). Catalysed by heme o synthase: KCG34_19915.
  Heme O => Heme A. Heme O + H2O + 2 Acceptor <=> Heme A + 2 Reduced acceptor (R07412, EC 1.17.99.9). Catalysed by heme a synthase: KCG34_03505.
  GTP => 7,8-Dihydroneopterin 3'-triphosphate. GTP + H2O <=> 7,8-Dihydroneopterin 3'-triphosphate + Formate (R00424, EC 3.5.4.16). Catalysed by GTP cyclohydrolase IA: folE (KCG34_07950), folE (KCG34_17755).
  7,8-Dihydroneopterin 3'-triphosphate => 6-Pyruvoyltetrahydropterin. 7,8-Dihydroneopterin 3'-triphosphate <=> 6-Pyruvoyltetrahydropterin + Triphosphate (R04286, EC 4.2.3.12). Catalysed by 6-pyruvoyltetrahydropterin/6-carboxytetrahydropterin synthase: KCG34_18930, KCG34_25425.
  4-Methyl-5-(2-phosphooxyethyl)thiazole + 4-Amino-5-hydroxymethyl-2-methylpyrimidine diphosphate => Thiamin monophosphate. 4-Amino-5-hydroxymethyl-2-methylpyrimidine diphosphate + 4-Methyl-5-(2-phosphooxyethyl)thiazole <=> Diphosphate + Thiamin monophosphate (R03223, EC 2.5.1.3). Catalysed by thiamine-phosphate pyrophosphorylase: thiE, KCG34_18535.
  Menaquinone => Menaquinol. Menaquinone + H+ + NADH <=> Menaquinol + NAD+ (R02964, EC 1.6.5.2). Catalysed by NAD(P)H dehydrogenase (quinone): KCG34_21140; NAD(P)H dehydrogenase (quinone): wrbA, KCG34_21535.
  NAD+ => NADP+. ATP + NAD+ <=> ADP + NADP+ (R00104, EC 2.7.1.23). Catalysed by NAD+ kinase: KCG34_23280.
  Dihydrofolate <=> Folate. Dihydrofolate + NAD+ <=> Folate + NADH + H+ (R02235, EC 1.5.1.3). Catalysed by dihydrofolate reductase: KCG34_09135.
  Folate => Tetrahydrofolate. Tetrahydrofolate + 2 NAD+ <=> Folate + 2 NADH + 2 H+ (R00937, EC 1.5.1.3). Catalysed by dihydrofolate reductase: KCG34_09135.
  Tetrahydrofolate <=> THF-L-glutamate. ATP + Tetrahydrofolate + L-Glutamate <=> ADP + Orthophosphate + THF-L-glutamate (R00942, EC 6.3.2.17). Catalysed by dihydrofolate synthase / folylpolyglutamate synthase: KCG34_18685.
  Folate => Tetrahydrofolate. Tetrahydrofolate + 2 NADP+ <=> Folate + 2 NADPH + 2 H+ (R00940, EC 1.5.1.3). Catalysed by dihydrofolate reductase: KCG34_09135.
  Dihydrofolate <=> Folate. Dihydrofolate + NADP+ <=> Folate + NADPH + H+ (R02236, EC 1.5.1.3). Catalysed by dihydrofolate reductase: KCG34_09135.
  UDP-glucuronate <=> UDP-D-galacturonate (R01385, EC 5.1.3.6). Catalysed by UDP-glucuronate 4-epimerase: KCG34_20940.
  4-Amino-5-hydroxymethyl-2-methylpyrimidine => 4-Amino-2-methyl-5-(phosphooxymethyl)pyrimidine. ATP + 4-Amino-5-hydroxymethyl-2-methylpyrimidine <=> ADP + 4-Amino-2-methyl-5-(phosphooxymethyl)pyrimidine (R03471, EC 2.7.1.49). Catalysed by hydroxymethylpyrimidine/phosphomethylpyrimidine kinase: thiD.
  Enzyme N6-(dihydrolipoyl)lysine <=> Enzyme N6-(lipoyl)lysine. Enzyme N6-(dihydrolipoyl)lysine + NAD+ <=> Enzyme N6-(lipoyl)lysine + NADH + H+ (R07618, EC 1.8.1.4). Catalysed by dihydrolipoyl dehydrogenase: lpdA (KCG34_02970), KCG34_17240.
  Pyridoxal <=> Pyridoxal phosphate. ATP + Pyridoxal <=> ADP + Pyridoxal phosphate (R00174, EC 2.7.1.35). Catalysed by pyridoxine kinase: KCG34_15905.
  L-Methionine => S-Adenosyl-L-methionine. Orthophosphate + Diphosphate + S-Adenosyl-L-methionine <=> ATP + L-Methionine + H2O (R00177, EC 2.5.1.6). Catalysed by S-adenosylmethionine synthetase: metK (KCG34_15150).
  Cob(I)alamin => Cobamide coenzyme. ATP + Cob(I)alamin <=> Triphosphate + Cobamide coenzyme (R01492, EC 2.5.1.17). Catalysed by cob(I)alamin adenosyltransferase: KCG34_14530.
  Pyridoxine <=> Pyridoxine phosphate. ATP + Pyridoxine <=> ADP + Pyridoxine phosphate (R01909, EC 2.7.1.35). Catalysed by pyridoxine kinase: KCG34_15905.
  3-(4-Hydroxyphenyl)pyruvate => Homogentisate. 3-(4-Hydroxyphenyl)pyruvate + Oxygen <=> Homogentisate + CO2 (R02521, EC 1.13.11.27). Catalysed by 4-hydroxyphenylpyruvate dioxygenase: hppD (KCG34_09690).
  L-Cysteine => [Enzyme]-S-sulfanylcysteine. [Enzyme]-cysteine + L-Cysteine <=> [Enzyme]-S-sulfanylcysteine + L-Alanine (R07460, EC 2.8.1.7). Catalysed by cysteine desulfurase: KCG34_24525.
  7,8-Dihydrobiopterin => Tetrahydrobiopterin. Tetrahydrobiopterin + NADP+ <=> 7,8-Dihydrobiopterin + NADPH + H+ (R11765, EC 1.5.1.3). Catalysed by dihydrofolate reductase: KCG34_09135.
  THF-polyglutamate <=> THF-polyglutamate. ATP + THF-polyglutamate(n) + L-Glutamate <=> ADP + Orthophosphate + THF-polyglutamate(n+1) (R04241, EC 6.3.2.17). Catalysed by dihydrofolate synthase / folylpolyglutamate synthase: KCG34_18685.

[Modules complete in this genome]
  Adenine ribonucleotide biosynthesis, IMP => ADP,ATP (M00049)
  Pyrimidine ribonucleotide biosynthesis, UMP => UDP/UTP,CDP/CTP (M00052)
  NAD biosynthesis, aspartate => quinolinate => NAD (M00115)
  Glutathione biosynthesis, glutamate => glutathione (M00118)
  Coenzyme A biosynthesis, pantothenate => CoA (M00120)
  Biotin biosynthesis, pimeloyl-ACP/CoA => biotin (M00123)
  Lipoic acid biosynthesis, plants and bacteria, octanoyl-ACP => dihydrolipoyl-E2/H (M00881)
  Molybdenum cofactor biosynthesis, GTP => molybdenum cofactor (M00880)
  Thiamine biosynthesis, archaea, AIR (+ NAD+) => TMP/TPP (M00896)
